Pathway: Cysteine and methionine metabolism - Lactobacillus sp. IBH004
KEGG pathway lach00270
Organism: Lactobacillus sp. IBH004 (Prokaryotes > Bacteria > Bacilli > Lactobacillus)
Genes are placed on KEGG's reference pathway by orthology. The organism may not use every step.
Only part of this genome's gene assignments is listed here.
Class: Metabolism > Amino acid metabolism

[Methionine degradation (module M00035, partly present)]
1. L-Methionine => S-Adenosyl-L-methionine. Orthophosphate + Diphosphate + S-Adenosyl-L-methionine <=> ATP + L-Methionine + H2O (R00177, EC 2.5.1.6). Catalysed by S-adenosylmethionine synthetase: metK (LDX54_04900).
2. S-Adenosyl-L-methionine => S-Adenosyl-L-homocysteine. S-Adenosyl-L-methionine + DNA cytosine <=> S-Adenosyl-L-homocysteine + 5-Methylcytosine in DNA (R04858, EC 2.1.1.37). Catalysed by DNA (cytosine-5)-methyltransferase 1: dcm (LDX54_01755).
3. S-Adenosyl-L-homocysteine => L-Homocysteine. Reaction R00192.
4. L-Serine + L-Homocysteine => L-Cystathionine. Reaction R01290.

[Further reactions]
* 2-Oxobutanoate <=> (S)-2-Aminobutanoate. (S)-2-Aminobutanoate + 2-Oxoglutarate <=> 2-Oxobutanoate + L-Glutamate (R10991, EC 2.6.1.42). Catalysed by branched-chain amino acid aminotransferase: LDX54_02125.
